A KEGG organism pathway
Organism: Bacillus anthracis A0248 (Prokaryotes > Bacteria > Bacilli > Bacillus)
Derived from the reference map by orthology, which does not show that the pathway is active here.

Reaction sequence 1 (genes listed for only part of it):
Step 1: Palmitoyl-CoA => trans-Hexadec-2-enoyl-CoA. Reaction R01279. No gene is listed for this step.
Step 2: trans-Hexadec-2-enoyl-CoA <=> (S)-3-Hydroxyhexadecanoyl-CoA. (S)-3-Hydroxyhexadecanoyl-CoA <=> trans-Hexadec-2-enoyl-CoA + H2O (R04738, EC 4.2.1.17). Catalysed by enoyl-CoA hydratase: BAA_4776.
Step 3: (S)-3-Hydroxyhexadecanoyl-CoA <=> 3-Oxopalmitoyl-CoA. (S)-3-Hydroxyhexadecanoyl-CoA + NAD+ <=> 3-Oxopalmitoyl-CoA + NADH + H+ (R04737, EC 1.1.1.35). Catalysed by 3-hydroxyacyl-CoA dehydrogenase: BAA_5281.
Step 4: 3-Oxopalmitoyl-CoA <=> Tetradecanoyl-CoA + Acetyl-CoA. Tetradecanoyl-CoA + Acetyl-CoA <=> CoA + 3-Oxopalmitoyl-CoA (R03991, EC 2.3.1.16). Catalysed by acetyl-CoA acyltransferase: BAA_5280.
Step 5: Tetradecanoyl-CoA => trans-Tetradec-2-enoyl-CoA. Reaction R03990. No gene is listed for this step.
Step 6: trans-Tetradec-2-enoyl-CoA <=> (S)-3-Hydroxytetradecanoyl-CoA. (S)-3-Hydroxytetradecanoyl-CoA <=> trans-Tetradec-2-enoyl-CoA + H2O (R04740, EC 4.2.1.17). Catalysed by enoyl-CoA hydratase: BAA_4776.
Step 7: (S)-3-Hydroxytetradecanoyl-CoA <=> 3-Oxotetradecanoyl-CoA. (S)-3-Hydroxytetradecanoyl-CoA + NAD+ <=> 3-Oxotetradecanoyl-CoA + NADH (R04739, EC 1.1.1.35). Catalysed by 3-hydroxyacyl-CoA dehydrogenase: BAA_5281.
Step 8: 3-Oxotetradecanoyl-CoA <=> Lauroyl-CoA + Acetyl-CoA. Lauroyl-CoA + Acetyl-CoA <=> CoA + 3-Oxotetradecanoyl-CoA (R03858, EC 2.3.1.16). Catalysed by acetyl-CoA acyltransferase: BAA_5280.
Step 9: Lauroyl-CoA => 2-trans-Dodecenoyl-CoA. Reaction R03857. No gene is listed for this step.
Step 10: 2-trans-Dodecenoyl-CoA <=> (S)-3-Hydroxydodecanoyl-CoA. (S)-3-Hydroxydodecanoyl-CoA <=> 2-trans-Dodecenoyl-CoA + H2O (R04170, EC 4.2.1.17). Catalysed by enoyl-CoA hydratase: BAA_4776.
Step 11: (S)-3-Hydroxydodecanoyl-CoA <=> 3-Oxododecanoyl-CoA. (S)-3-Hydroxydodecanoyl-CoA + NAD+ <=> 3-Oxododecanoyl-CoA + NADH + H+ (R04741, EC 1.1.1.35). Catalysed by 3-hydroxyacyl-CoA dehydrogenase: BAA_5281.
Step 12: 3-Oxododecanoyl-CoA <=> Decanoyl-CoA + Acetyl-CoA. Decanoyl-CoA + Acetyl-CoA <=> CoA + 3-Oxododecanoyl-CoA (R04742, EC 2.3.1.16). Catalysed by acetyl-CoA acyltransferase: BAA_5280.
Step 13: Decanoyl-CoA => trans-Dec-2-enoyl-CoA. Reaction R04754. No gene is listed for this step.
Step 14: trans-Dec-2-enoyl-CoA <=> (S)-Hydroxydecanoyl-CoA. (S)-Hydroxydecanoyl-CoA <=> trans-Dec-2-enoyl-CoA + H2O (R04744, EC 4.2.1.17). Catalysed by enoyl-CoA hydratase: BAA_4776.
Step 15: (S)-Hydroxydecanoyl-CoA <=> 3-Oxodecanoyl-CoA. (S)-Hydroxydecanoyl-CoA + NAD+ <=> 3-Oxodecanoyl-CoA + NADH + H+ (R04743, EC 1.1.1.35). Catalysed by 3-hydroxyacyl-CoA dehydrogenase: BAA_5281.
Step 16: 3-Oxodecanoyl-CoA <=> Octanoyl-CoA + Acetyl-CoA. Octanoyl-CoA + Acetyl-CoA <=> CoA + 3-Oxodecanoyl-CoA (R03778, EC 2.3.1.16). Catalysed by acetyl-CoA acyltransferase: BAA_5280.
Step 17: Octanoyl-CoA => trans-Oct-2-enoyl-CoA. Reaction R03777. No gene is listed for this step.
Step 18: trans-Oct-2-enoyl-CoA <=> (S)-3-Hydroxyoctanoyl-CoA. (S)-3-Hydroxyoctanoyl-CoA <=> trans-Oct-2-enoyl-CoA + H2O (R04746, EC 4.2.1.17). Catalysed by enoyl-CoA hydratase: BAA_4776.
Step 19: (S)-3-Hydroxyoctanoyl-CoA <=> 3-Oxooctanoyl-CoA. (S)-3-Hydroxyoctanoyl-CoA + NAD+ <=> 3-Oxooctanoyl-CoA + NADH + H+ (R04745, EC 1.1.1.35). Catalysed by 3-hydroxyacyl-CoA dehydrogenase: BAA_5281.
Step 20: 3-Oxooctanoyl-CoA <=> Hexanoyl-CoA + Acetyl-CoA. Hexanoyl-CoA + Acetyl-CoA <=> CoA + 3-Oxooctanoyl-CoA (R04747, EC 2.3.1.16). Catalysed by acetyl-CoA acyltransferase: BAA_5280.
Step 21: Hexanoyl-CoA => trans-Hex-2-enoyl-CoA. Hexanoyl-CoA + FAD <=> trans-Hex-2-enoyl-CoA + FADH2 (R04751, EC 1.3.8.1). Catalysed by butyryl-CoA dehydrogenase: BAA_5611.
Step 22: trans-Hex-2-enoyl-CoA <=> (S)-Hydroxyhexanoyl-CoA. Reaction R04749. No gene is listed for this step.
Step 23: (S)-Hydroxyhexanoyl-CoA <=> 3-Oxohexanoyl-CoA. (S)-Hydroxyhexanoyl-CoA + NAD+ <=> 3-Oxohexanoyl-CoA + NADH + H+ (R04748, EC 1.1.1.35). Catalysed by 3-hydroxyacyl-CoA dehydrogenase: BAA_5281.
Step 24: 3-Oxohexanoyl-CoA <=> Butanoyl-CoA + Acetyl-CoA. Acetyl-CoA + Butanoyl-CoA <=> CoA + 3-Oxohexanoyl-CoA (R01177, EC 2.3.1.16, 2.3.1.9). Catalysed by acetyl-CoA C-acetyltransferase: BAA_3715, BAA_4262, BAA_5614; acetyl-CoA acyltransferase: BAA_5280.
Step 25: Butanoyl-CoA => Crotonoyl-CoA. Butanoyl-CoA + FAD <=> FADH2 + Crotonoyl-CoA (R01175, EC 1.3.8.1). Catalysed by butyryl-CoA dehydrogenase: BAA_5611.
Step 26: Crotonoyl-CoA <=> (S)-3-Hydroxybutanoyl-CoA. (S)-3-Hydroxybutanoyl-CoA <=> Crotonoyl-CoA + H2O (R03026, EC 4.2.1.17). Catalysed by enoyl-CoA hydratase: BAA_4776.
Step 27: (S)-3-Hydroxybutanoyl-CoA <=> Acetoacetyl-CoA. (S)-3-Hydroxybutanoyl-CoA + NAD+ <=> Acetoacetyl-CoA + NADH + H+ (R01975, EC 1.1.1.35). Catalysed by 3-hydroxyacyl-CoA dehydrogenase: BAA_5281.
Step 28: Acetoacetyl-CoA <=> Acetyl-CoA. 2 Acetyl-CoA <=> CoA + Acetoacetyl-CoA (R00238, EC 2.3.1.16, 2.3.1.9). Catalysed by acetyl-CoA C-acetyltransferase: BAA_3715, BAA_4262, BAA_5614; acetyl-CoA acyltransferase: BAA_5280.

Further reactions:
* Hexadecanoic acid <=> Palmitoyl-CoA. ATP + Hexadecanoic acid + CoA <=> AMP + Palmitoyl-CoA + Diphosphate (R01280, EC 6.2.1.3). Catalysed by long-chain-fatty-acid---CoA ligase: BAA_1179, fadD (BAA_4778).
* Primary alcohol <=> Aldehyde. Primary alcohol + NAD+ <=> Aldehyde + NADH + H+ (R00623, EC 1.1.1.1). Catalysed by S-(hydroxymethyl)glutathione dehydrogenase / alcohol dehydrogenase: BAA_3180; acetaldehyde dehydrogenase / alcohol dehydrogenase: BAA_4619; alcohol dehydrogenase, propanol-preferring: BAA_2330.
* Aldehyde <=> Fatty acid. Aldehyde + NAD+ + H2O <=> Fatty acid + NADH + H+ (R00631, EC 1.2.1.3). Catalysed by aldehyde dehydrogenase (NAD+): BAA_1364, BAA_2893, dhaS (BAA_3638).
* Fatty acid => alpha-Hydroxy fatty acid. [Reduced NADPH---hemoprotein reductase] + Fatty acid + Oxygen <=> alpha-Hydroxy fatty acid + [Oxidized NADPH---hemoprotein reductase] + H2O (R04121, EC 1.14.14.1). Catalysed by cytochrome P450 / NADPH-cytochrome P450 reductase: cypD (BAA_3269).

This pathway is Fatty acid degradation - Bacillus anthracis A0248.
KEGG pathway bai00071
Class: Metabolism > Lipid metabolism

Modules complete in this genome:
* beta-Oxidation, acyl-CoA synthesis (M00086)
